ATP-driven transport in Sinorhizobium meliloti 1021
Subsystem of Smeli (Unsaif/metabolic_modelling_advancements), a genome-scale metabolic model of Sinorhizobium meliloti 1021. It holds 3 reactions and 11 genes.
The model file names no subsystems; reactions are grouped by the subsystem or pathway that their identifiers have in BiGG, VMH, KEGG or MetaCyc, so a group may be only a fragment of its pathway.

- ATP [cytosol] + H2O [cytosol] + L-Arginine [extracellular space] → ADP [cytosol] + L-Arginine [cytosol] + H+ [cytosol] + Phosphate [cytosol]. L-arginine transport via ABC system (EC 3.6.3.21), encoded by NP_387066.1 and NP_387068.1 and NP_437215.2.
- ATP [cytosol] + H2O [cytosol] + Raffinose [extracellular space] → ADP [cytosol] + H+ [cytosol] + Phosphate [cytosol] + Raffinose [cytosol]. Raffinose transport via ABC system (import), encoded by NP_386618.1 and NP_435623.1 and NP_437575.1.
- ATP [cytosol] + H2O [cytosol] + L-Threonine [extracellular space] → ADP [cytosol] + H+ [cytosol] + Phosphate [cytosol] + L-Threonine [cytosol]. L-threonine transport via ABC system, encoded by NP_386588.1 and NP_386589.1 and NP_386692.1 and NP_386693.1 and NP_387078.1.

Genes: NP_387066.1, NP_387068.1, NP_437215.2, NP_386618.1, NP_435623.1, NP_437575.1, NP_386588.1, NP_386589.1, NP_386692.1, NP_386693.1, NP_387078.1